Glyoxylate and dicarboxylate metabolism in Mycobacterium abscessus (strain ATCC 19977 / DSM 44196)
Subsystem of Path2Models BMID000000140460, a genome-scale metabolic model of Mycobacterium abscessus (strain ATCC 19977 / DSM 44196). It holds 33 reactions and 63 genes.
The model assigns no subsystems; reactions are grouped by the KEGG pathway of their KEGG reaction, so a group may be only a fragment of its pathway. Arrows are two-way because the pipeline did not curate directions.

reaction | equation | compartment | EC | gene rule | PMID
MNXR30609_i: isocitrate hydro-lyase (cis-aconitate-forming) | H2O + cis-aconitate(3-) <=> isocitrate(3-) | intracellular | 4.2.1.3 | acnA [MAB_2730] | -
MNXR31733_i: isocitrate glyoxylate-lyase (succinate-forming) | isocitrate(3-) <=> succinate(2-) + glyoxylate | intracellular | 4.1.3.1 | aceA [MAB_4095c] | -
MNXR3388_i: acetyl-CoA:glyoxylate C-acetyltransferase (thioester-hydrolysing, carboxymethyl-forming) | H2O + acetyl-CoA(4-) + glyoxylate <=> H(+) + CoA + (S)-malate | intracellular | 2.3.3.9, 4.1.3.2 | MAB_RS12285 [MAB_2409c] or MetaCyc_GJTG_2423_MONOMER | -
MNXR3464_i: (S)-malate:NAD+ oxidoreductase | H(+) + NADH(2-) + oxaloacetate <=> NAD(+) + (S)-malate | intracellular | 1.1.1.299, 1.1.1.37, 1.1.1.38 | - | -
MNXR9750_i: (S)-Malate:CoA ligase (ADP-forming) | CoA + ATP + (S)-malate <=> (S)-malyl-CoA + ADP + phosphate | intracellular | 6.2.1.9 | MetaCyc_GJTG_1059_MONOMER | -
MNXR7109_i: (3S)-3-carboxy-3-hydroxypropanoyl-CoA glyoxylate-lyase (acetyl-CoA-forming) | acetyl-CoA(4-) + glyoxylate <=> (S)-malyl-CoA | intracellular | 4.1.3.24 | MetaCyc_GJTG_1371_MONOMER | -
MNXR2200_i: Formate:NAD+ oxidoreductase | formate + NAD(+) <=> NADH(2-) + CO(2) | intracellular | 1.2.1.2 | MAB_RS05195 [MAB_0999] or MetaCyc_GJTG_1001_MONOMER or MetaCyc_GJTG_1604_MONOMER | -
MNXR3998_i: Oxalate carboxy-lyase | H(+) + oxalate(2-) <=> CO(2) + formate | intracellular | 4.1.1.2 | MAB_RS24130 [MAB_4766] or MetaCyc_GJTG_4781_MONOMER | -
MNXR2758_i: glycine synthase | glycine + (6S)-5,6,7,8-tetrahydrofolate + NAD(+) <=> NADH(2-) + CO(2) + NH4(+) + (6R)-5,10-methylenetetrahydrofolate | intracellular | 1.4.4.2, 1.8.1.4, 2.1.2.10 | gcvH [MAB_2402] or gcvT [MAB_1949] or MetaCyc_GJTG_1960_MONOMER | -
MNXR59452_i: Formate:ferricytochrome-b1 oxidoreductase | H(+) + CO(2) + ferrocytochrome b1 <=> formate + ferricytochrome b1 | intracellular | 1.2.2.1 | MetaCyc_GJTG_1001_MONOMER or MetaCyc_GJTG_1604_MONOMER | -
MNXR2273_i: Formamide amidohydrolase | formamide + H2O <=> NH4(+) + formate | intracellular | 3.5.1.49 | fmdA [MAB_0587] or MetaCyc_GJTG_592_MONOMER | -
MNXR2317_i: 10-Formyltetrahydrofolate amidohydrolase | H2O + 10-formyltetrahydrofolate(2-) <=> H(+) + formate + (6S)-5,6,7,8-tetrahydrofolate | intracellular | 3.5.1.10 | purU [MAB_1306] or MetaCyc_GJTG_1310_MONOMER | -
MNXR2619_i: 5,10-Methylenetetrahydrofolate:glycine hydroxymethyltransferase | (6R)-5,10-methylenetetrahydrofolate + H2O + glycine <=> L-serine + (6S)-5,6,7,8-tetrahydrofolate | intracellular | 2.1.2.1 | MAB_RS06425 [MAB_1236] or gcvT [MAB_1949] or MetaCyc_GJTG_1240_MONOMER | -
MNXR5465_i: L-Serine:glyoxylate aminotransferase | L-serine + glyoxylate <=> glycine + 3-hydroxypyruvate | intracellular | 2.6.1.45 | MAB_RS06425 [MAB_1236] | -
MNXR3016_i: D-Glycerate:NADP+ 2-oxidoreductase | H(+) + 3-hydroxypyruvate + NADPH <=> D-glycerate + NADP(+) | intracellular | 1.1.1.79, 1.1.1.81, 1.1.1.92 | - | -
MNXR2756_i: ATP:(R)-glycerate 3-phosphotransferase | H(+) + 3-phospho-D-glycerate + ADP <=> D-glycerate + ATP | intracellular | 2.7.1.31 | MAB_RS10015 [MAB_1956] or MetaCyc_GJTG_1967_MONOMER | -
MNXR2760_i: glycolate:NADP+ oxidoreductase | H(+) + NADPH + glyoxylate <=> glycolate + NADP(+) | intracellular | 1.1.1.26, 1.1.1.79 | MAB_RS07250 [MAB_1407c] | -
MNXR2764_i: Glycolate:oxygen 2-oxidoreductase | hydrogen peroxide + glyoxylate <=> glycolate + dioxygen | intracellular | 1.1.3.-, 1.1.3.15 | MAB_RS07250 [MAB_1407c] | -
MNXR4193_i: 2-Phosphoglycolate phosphohydrolase | H2O + 2-phosphonatoglycolate(3-) <=> glycolate + phosphate | intracellular | 3.1.3.18 | MAB_RS24695 [MAB_4879c] | -
MNXR2759_i: Glycolate:NAD+ oxidoreductase | H(+) + NADH(2-) + glyoxylate <=> glycolate + NAD(+) | intracellular | 1.1.1.26, 1.1.1.29, 1.1.1.79 | MAB_RS07250 [MAB_1407c] | -
MNXR56637_i: glycolate:acceptor 2-oxidoreductase | AH2 + glyoxylate <=> glycolate + an oxidized electron acceptor | intracellular | 1.1.99.14 | MAB_RS07250 [MAB_1407c] | -
MNXR7120_i: meso-tartrate:NAD+ oxidoreductase | H(+) + NADH(2-) + 2-hydroxy-3-oxosuccinate(2-) <=> (2R,3S)-tartrate + NAD(+) | intracellular | 1.1.1.93, 1.3.1.7 | MAB_RS22385 [MAB_4419] or MetaCyc_GJTG_4436_MONOMER | -
MNXR16467_i: R06180 | H(+) + NADH(2-) + 2-hydroxy-3-oxosuccinate(2-) <=> NAD(+) + L-tartrate | intracellular | 1.1.1.93 | MAB_RS22385 [MAB_4419] or MetaCyc_GJTG_4436_MONOMER | -
MNXR1045_i: hydrogen-peroxide:hydrogen-peroxide oxidoreductase | 2 H2O + dioxygen <=> 2 hydrogen peroxide | intracellular | 1.11.1.21, 1.11.1.6 | MAB_RS01915 [MAB_0351] or MAB_RS09425 [MAB_1842c] or MAB_RS12890 [MAB_2530c] or MetaCyc_GJTG_355_MONOMER or MetaCyc_GJTG_1853_MONOMER or MetaCyc_GJTG_2484_MONOMER or MetaCyc_GJTG_2544_MONOMER | -
MNXR13127_i: D-Ribulose 1,5-bisphosphate oxygenase | 2 H(+) + 3-phospho-D-glycerate + 2-phosphonatoglycolate(3-) <=> D-ribulose 1,5-bisphosphate(4-) + dioxygen | intracellular | 4.1.1.-, 4.1.1.39 | MAB_RS16545 [MAB_3265c] | -
MNXR32767_i: L-Glutamate:ammonia ligase (ADP-forming) | H(+) + L-glutamine zwitterion + ADP + phosphate <=> NH4(+) + ATP + L-glutamate | intracellular | 6.3.1.2 | MAB_RS09840 [MAB_1920] or glnA [MAB_1933c] or MetaCyc_GJTG_1932_MONOMER or MetaCyc_GJTG_1945_MONOMER | -
MNXR35431_i: L-glutamate:ferredoxin oxidoreductase (transaminating) | 2 H(+) + 2 reduced ferredoxin + 2-oxoglutarate + L-glutamine zwitterion <=> 2 oxidized ferredoxin + 2 L-glutamate | intracellular | 1.4.7.1 | MetaCyc_GJTG_91_MONOMER or MetaCyc_GJTG_92_MONOMER or MetaCyc_GJTG_2500_MONOMER | -
MNXR443_i: citrate hydro-lyase (cis-aconitate-forming) | H2O + cis-aconitate(3-) <=> citrate | intracellular | 4.2.1.3, 4.2.1.4 | acnA [MAB_2730] | -
MNXR1298_i: acetyl-CoA:oxaloacetate C-acetyltransferase (thioester-hydrolysing) | H2O + acetyl-CoA(4-) + oxaloacetate <=> H(+) + CoA + citrate | intracellular | 2.3.3.1, 2.3.3.3, 4.1.3.7 | MAB_RS04870 [MAB_0932c] or MAB_RS04930 [MAB_0944] or MAB_RS23380 [MAB_4619] or MAB_RS07060 [MAB_1369] or MAB_RS22195 [MAB_4378c] or MAB_RS23975 [MAB_4737] or MetaCyc_GJTG_936_MONOMER or MetaCyc_GJTG_948_MONOMER or MetaCyc_GJTG_4635_MONOMER | -
MNXR341_i: Acetyl-CoA:acetyl-CoA C-acetyltransferase | CoA + acetoacetyl-CoA(4-) <=> 2 acetyl-CoA(4-) | intracellular | 2.3.1.16, 2.3.1.9 | fadA6 [MAB_0600] or MAB_RS03250 [MAB_0612c] or MAB_RS04460 [MAB_0850] or MAB_RS06205 [MAB_1192c] or MAB_RS07550 [MAB_1463] or MAB_RS10450 [MAB_2042c] or MAB_RS19385 [MAB_3826c] or MAB_RS21135 [MAB_4169] or MAB_RS22500 [MAB_4442c] | -
MNXR3604_i: (R)-Methylmalonyl-CoA CoA-carbonylmutase | succinyl-CoA(5-) <=> (R)-methylmalonyl-CoA(5-) | intracellular | 5.4.99.2 | scpA [MAB_2711c] or mutA [MAB_2712c] | -
MNXR4384_i: Propanoyl-CoA:carbon-dioxide ligase (ADP-forming) | H(+) + (S)-methylmalonyl-CoA(5-) + ADP + phosphate <=> ATP + bicarbonate + propionyl-CoA(4-) | intracellular | 6.4.1.3 | MAB_RS05570 [MAB_1071c] or MAB_RS18410 [MAB_3631] | -
MNXR154_i: (3R)-3-Hydroxybutanoyl-CoA hydro-lyase | H2O + crotonoyl-CoA(4-) <=> (R)-3-hydroxybutanoyl-CoA(4-) | intracellular | 1.1.1.36, 4.2.1.55 | - | -

Genes: acnA, MAB_RS04870, MAB_RS04930, MAB_RS23380, MAB_RS07060, MAB_RS22195, MAB_RS23975, MetaCyc_GJTG_936_MONOMER, MetaCyc_GJTG_948_MONOMER, MetaCyc_GJTG_4635_MONOMER, fadA6, MAB_RS03250, MAB_RS04460, MAB_RS06205, MAB_RS07550, MAB_RS10450, MAB_RS19385, MAB_RS21135, MAB_RS22500, MAB_RS09840, glnA, MetaCyc_GJTG_1932_MONOMER, MetaCyc_GJTG_1945_MONOMER, MAB_RS10015, MetaCyc_GJTG_1967_MONOMER, MAB_RS06425, gcvT, MetaCyc_GJTG_1240_MONOMER, scpA, mutA, MAB_RS05570, MAB_RS18410, MAB_RS12285, MetaCyc_GJTG_2423_MONOMER, aceA, fmdA, MetaCyc_GJTG_592_MONOMER, purU, MetaCyc_GJTG_1310_MONOMER, MAB_RS07250, MAB_RS24130, MetaCyc_GJTG_4781_MONOMER, MAB_RS05195, MetaCyc_GJTG_1001_MONOMER, MetaCyc_GJTG_1604_MONOMER, MAB_RS22385, MetaCyc_GJTG_4436_MONOMER, MAB_RS24695, gcvH, MetaCyc_GJTG_1960_MONOMER, MAB_RS01915, MAB_RS09425, MAB_RS12890, MetaCyc_GJTG_355_MONOMER, MetaCyc_GJTG_1853_MONOMER, MetaCyc_GJTG_2484_MONOMER, MetaCyc_GJTG_2544_MONOMER, MAB_RS16545, MetaCyc_GJTG_91_MONOMER, MetaCyc_GJTG_92_MONOMER, MetaCyc_GJTG_2500_MONOMER, MetaCyc_GJTG_1059_MONOMER, MetaCyc_GJTG_1371_MONOMER